10-cis-heptadecenoyl-CoA degradation (yeast) in Lachnobacterium bovis C6A12
Subsystem of Lachnobacterium_bovis_C6A12_[LacbovC6A12_FD]-draft (thh32/MiMiC2), a genome-scale metabolic model of Lachnobacterium bovis C6A12. It holds 28 reactions and 2 genes.

1. 3-cis-Dodecenoyl-CoA delta3-cis-delta2-trans-isomerase, EC 5.3.3.8
   (3Z)-Dodecenoyl-CoA ⇌ H+ + (2E)-Dodecenoyl-CoA  (cytosol)
   Genes: scaffold00008_20719_19877

2. cis,cis-3,6-Dodecadienoyl-CoA delta3-cis-delta2-trans-isomerase, EC 5.3.3.8
   cis,cis-3,6-Dodecadienoyl-CoA ⇌ trans,cis-Lauro-2,6-dienoyl-CoA  (cytosol)
   Genes: scaffold00008_20719_19877

3. acetyl-CoA C-acyltransferase, putative / 3-ketoacyl-CoA thiolase, putative, EC 2.3.1.16
   CoA + 3alpha,7alpha-Dihydroxy-5beta-24-oxocholestanoyl-CoA → Propionyl-CoA + Chenodeoxyglycocholoyl-CoA  (cytosol)
   Genes: scaffold00008_22032_20848

4. acetyl-CoA:propanoyl-CoA 2-C-acetyltransferase, EC 2.3.1.16
   Acetyl-CoA + Propionyl-CoA ⇌ CoA + 2-Methylacetoacetyl-CoA  (cytosol)
   Genes: scaffold00008_22032_20848

5. rxn03796, EC 2.3.1.16
   CoA + Benzoyl acetyl-CoA ⇌ H+ + Acetyl-CoA + Benzoyl-CoA  (cytosol)
   Genes: scaffold00008_22032_20848

6. butanoyl-CoA:acetyl-CoA C-butanoyltransferase, EC 2.3.1.16
   Acetyl-CoA + Butyryl-CoA ⇌ CoA + 3-Oxohexanoyl-CoA  (cytosol)
   Genes: scaffold00008_22032_20848

7. Octanoyl-CoA:acetyl-CoA C-acyltransferase, EC 2.3.1.16
   Acetyl-CoA + Octanoyl-CoA ⇌ CoA + 3-Oxodecanoyl-CoA  (cytosol)
   Genes: scaffold00008_22032_20848

8. myristoyl-CoA:acetylCoA C-myristoyltransferase, EC 2.3.1.16
   Acetyl-CoA + Myristoyl-CoA ⇌ CoA + 3-Oxopalmitoyl-CoA  (cytosol)
   Genes: scaffold00008_22032_20848

9. Decanoyl-CoA:acetyl-CoA C-acyltransferase, EC 2.3.1.16
   Acetyl-CoA + Decanoyl-CoA ⇌ CoA + 3-Oxododecanoyl-CoA  (cytosol)
   Genes: scaffold00008_22032_20848

10. Hexanoyl-CoA:acetyl-CoA C-acyltransferase, EC 2.3.1.16
   Acetyl-CoA + Hexanoyl-CoA ⇌ CoA + 3-Oxooctanoyl-CoA  (cytosol)
   Genes: scaffold00008_22032_20848

11. Acyl-CoA:acetyl-CoA C-acyltransferase, EC 2.3.1.16
   Acetyl-CoA + Acyl-CoA ⇌ CoA + 3-Oxoacyl-CoA  (cytosol)
   Genes: scaffold00008_22032_20848

12. Lauroyl-CoA:acetyl-CoA C-acyltransferase, EC 2.3.1.16
   Acetyl-CoA + Lauroyl-CoA ⇌ CoA + 3-Oxotetradecanoyl-CoA  (cytosol)
   Genes: scaffold00008_22032_20848

13. rxn07681, EC 2.3.1.16
   Acetyl-CoA + OPC6-CoA ⇌ CoA + 3-Oxo-OPC8-CoA  (cytosol)
   Genes: scaffold00008_22032_20848

14. rxn07685, EC 2.3.1.16
   Acetyl-CoA + OPC4-CoA ⇌ CoA + 3-Oxo-OPC6-CoA  (cytosol)
   Genes: scaffold00008_22032_20848

15. rxn07689, EC 2.3.1.16
   Acetyl-CoA + (+)-7-Isojasmonic acid CoA ⇌ CoA + 3-Oxo-OPC4-CoA  (cytosol)
   Genes: scaffold00008_22032_20848

16. rxn07727, EC 2.3.1.16
   Acetyl-CoA + (4Z,7Z,10Z,13Z,16Z,19Z)-Docosahexaenoyl-CoA ⇌ CoA + (6Z,9Z,12Z,15Z,18Z,21Z)-3-Oxotetracosahexa-6,9,12,15,18,21-enoyl-CoA  (cytosol)
   Genes: scaffold00008_22032_20848

17. rxn07743, EC 2.3.1.16
   Acetyl-CoA + (4Z,7Z,10Z,13Z,16Z)-Docosapentaenoyl-CoA ⇌ CoA + (6Z,9Z,12Z,15Z,18Z)-3-Oxotetracosapenta-6,9,12,15,18-enoyl-CoA  (cytosol)
   Genes: scaffold00008_22032_20848

18. 7-methyl-3-oxo-6-octenoyl-CoA:acetyl-CoA C-acyltransferase, EC 2.3.1.16
   CoA + 7-Methyl-3-oxo-6-octenoyl-CoA ⇌ Acetyl-CoA + 5-Methylhex-4-enoyl-CoA  (cytosol)
   Genes: scaffold00008_22032_20848

19. 3-methylcrotonyl-CoA:acetyl-CoA C-acyltransferase, EC 2.3.1.16
   CoA + 5-Methyl-3-oxo-4-hexenoyl-CoA ⇌ H+ + Acetyl-CoA + Dimethylacryloyl-CoA  (cytosol)
   Genes: scaffold00008_22032_20848

20. hexadecenoyl-coa cis-trans isomerization, EC 5.3.3.8
   Hexadecenoyl-CoA → H+ + (2E)-Hexadecenoyl-CoA  (cytosol)
   Genes: scaffold00008_20719_19877

21. 3-ketoacyl-CoA thiolase, EC 2.3.1.16
   CoA + 3-Oxostearoyl-CoA → H+ + Acetyl-CoA + Palmitoyl-CoA  (cytosol)
   Genes: scaffold00008_22032_20848

22. acyl-CoA oxidase (hexadecanoyl-CoA), peroxisomal, EC 1.3.3.6
   O2 + Palmitoyl-CoA → H2O2 + (2E)-Hexadecenoyl-CoA  (cytosol)

23. Octadecenoyl-coa cis-trans isomerization, EC 5.3.3.8
   Octadecenoyl-CoA → (2E)-Octadecenoyl-CoA  (cytosol)
   Genes: scaffold00008_20719_19877

24. tetradecenoyl-coa cis-trans isomerization, EC 5.3.3.8
   Tetradecenoyl-CoA → H+ + (2E)-Tetradecenoyl-CoA  (cytosol)
   Genes: scaffold00008_20719_19877

25. acyl-CoA oxidase (octadecanoyl-CoA), peroxisomal, EC 1.3.3.6
   H+ + O2 + strcoa → H2O2 + (2E)-Octadecenoyl-CoA  (cytosol)

26. acyl-CoA oxidase, EC 1.3.3.6
   O2 + Myristoyl-CoA → H2O2 + (2E)-Tetradecenoyl-CoA  (cytosol)

27. acyl-CoA oxidase (dodecanoyl-CoA), peroxisomal, EC 1.3.3.6
   O2 + Lauroyl-CoA → H2O2 + (2E)-Dodecenoyl-CoA  (cytosol)

28. acyl-CoA oxidase (decanoyl-CoA), peroxisomal, EC 1.3.3.6
   O2 + Decanoyl-CoA → H2O2 + (2E)-Decenoyl-CoA  (cytosol)

Genes: scaffold00008_22032_20848, scaffold00008_20719_19877